parathion degradation in an organism or community that the file does not name
Subsystem of GCA_040096145.1 (dienerlab/2026_strain_course), a genome-scale metabolic model of an organism or community that the file does not name. It holds 3 reactions and 2 genes.

1. rxn03721 (rxn03721_c0), EC 3.1.8.1
   H2O + DNTP <-> H+ + PNP + DETP  (cytosol)
   Genes: JBBMFH010000020_1_53 or JBBMFH010000024_1_4

2. rxn03837 (rxn03837_c0), EC 3.1.8.1
   H2O + Paraoxon <-> H+ + PNP + Diethylphosphoric acid  (cytosol)
   Genes: JBBMFH010000020_1_53 or JBBMFH010000024_1_4

3. rxn11584 (rxn11584_c0), EC 3.1.8.1
   H2O + Aryl dialkyl phosphate <-> H+ + Phenol + Dialkyl phosphate  (cytosol)
   Genes: JBBMFH010000020_1_53 or JBBMFH010000024_1_4